Cardiolipin Biosynthesis CL(8:0/10:0/11:0/i-12:0) (SMP0667025)

Organism: Rattus norvegicus
Category: Metabolite Pathway / Metabolic
Propagated by homology from SMP0226169

Description:
Cardiolipin (CL) is an important component of the inner mitochondrial membrane where it constitutes about 20% of the total lipid composition. It is essential for the optimal function of numerous enzymes that are involved in mitochondrial energy metabolism (Wikipedia). Cardiolipin biosynthesis occurs mainly in the mitochondria, but there also exists an alternative synthesis route for CDP-diacylglycerol that takes place in the endoplasmic reticulum. This second route may supplement this pathway. All membrane-localized enzymes are coloured dark green in the image. First, dihydroxyacetone phosphate (or glycerone phosphate) from glycolysis is used by the cytosolic enzyme glycerol-3-phosphate dehydrogenase [NAD(+)] to synthesize sn-glycerol 3-phosphate. Second, the mitochondrial outer membrane enzyme glycerol-3-phosphate acyltransferase esterifies an acyl-group to the sn-1 position of sn-glycerol 3-phosphate to form 1-acyl-sn-glycerol 3-phosphate (lysophosphatidic acid or LPA). Third, the enzyme 1-acyl-sn-glycerol-3-phosphate acyltransferase converts LPA into phosphatidic acid (PA or 1,2-diacyl-sn-glycerol 3-phosphate) by esterifying an acyl-group to the sn-2 position of the glycerol backbone. PA is then transferred to the inner mitochondrial membrane to continue cardiolipin synthesis. Fourth, magnesium-dependent phosphatidate cytidylyltransferase catalyzes the conversion of PA into CDP-diacylglycerol. Fifth, CDP-diacylglycerol--glycerol-3-phosphate 3-phosphatidyltransferase synthesizes phosphatidylglycerophosphate (PGP). Sixth, phosphatidylglycerophosphatase and protein-tyrosine phosphatase dephosphorylates PGP to form phosphatidylglycerol (PG). Last, cardiolipin synthase catalyzes the synthesis of cardiolipin by transferring a phosphatidyl group from a second CDP-diacylglycerol to PG. It requires a divalent metal cation cofactor.

References:
PMID 15057822, PMID 22673903, PMID 15489334, PMID 15632090